Ectocarpus_Saccharina_orthofinder (natJimenez/eukaryo_methods): guanosine nucleotides degradation I
Organism: an organism or community that the file does not name
3 reactions and 8 genes.

- GMP + H2O -> guanosine + phosphate in the cytosol. 5'-nucleotidase, encoded by (CBJ31845.1) or (CBN74019.1) or (CBJ29965.1) or (CBJ31960.1) or (CBN75751.1).
- xanthosine + H2O -> D-ribofuranose + xanthine in the cytosol. purine nucleosidase, encoded by CBN75513.1.
- H2O + xanthine + NAD+ <-> urate + NADH + H+ in the cytosol. xanthine:NAD+ oxidoreductase, encoded by CBJ27196.1 and CBJ27195.1.

Genes: CBJ31845.1, CBN74019.1, CBJ29965.1, CBJ31960.1, CBN75751.1, CBN75513.1, CBJ27196.1, CBJ27195.1